De Novo Triacylglycerol Biosynthesis TG(20:4(5Z,8Z,11Z,14Z)/18:3(9Z,12Z,15Z)/22:4(7Z,10Z,13Z,16Z)) (SMP0138020)

Organism: Mus musculus
Category: Metabolite Pathway / Metabolic

Summary
A triglyceride (TG, triacylglycerol, TAG, or triacylglyceride) is an ester derived from glycerol and three fatty acids. Triglycerides are the main constituents of body fat in humans and other animals, as well as vegetable fat. They are also present in the blood to enable the bidirectional transference of adipose fat and blood glucose from the liver, and are a major component of human skin oils. (Wikipedia) De novo biosynthesis of triglycerides is also known as the phosphatidic acid pathway, and it is mainly associated with the liver and adipose tissue. All membrane-localized enzymes are coloured dark green in the image. First, dihydroxyacetone phosphate (or glycerone phosphate) from glycolysis is used by the cytosolic enzyme glycerol-3-phosphate dehydrogenase [NAD(+)] to synthesize sn-glycerol 3-phosphate. Second, the mitochondrial outer membrane enzyme glycerol-3-phosphate acyltransferase esterifies an acyl-group to the sn-1 position of sn-glycerol 3-phosphate to form 1-acyl-sn-glycerol 3-phosphate (lysophosphatidic acid or LPA). The next three steps are localized to the endoplasmic reticulum membrane. The enzyme 1-acyl-sn-glycerol-3-phosphate acyltransferase converts LPA into phosphatidic acid (1,2-diacyl-sn-glycerol 3-phosphate) by esterifying an acyl-group to the sn-2 position of the glycerol backbone. Next, magnesium-dependent phosphatidate phosphatase catalyzes the conversion of phosphatidic acid into diacylglycerol. Last, the enzyme diacylglycerol O-acyltransferase synthesizes triacylglycerol from diacylglycerol and a fatty acyl-CoA.

Reactions among these elements
1. Dihydroxyacetone phosphate + NADH => Glycerol 3-phosphate + NAD; enzyme: Glycerol-3-phosphate dehydrogenase [NAD(+)], cytoplasmic (Gpd1)
2. Arachidonyl-CoA + Glycerol 3-phosphate => Coenzyme A + LysoPA(20:4(5Z,8Z,11Z,14Z)/0:0); enzyme: Glycerol-3-phosphate acyltransferase (Gpam)
3. LysoPA(20:4(5Z,8Z,11Z,14Z)/0:0) + α-Linolenoyl-CoA => Coenzyme A + PA(20:4(5Z,8Z,11Z,14Z)/18:3(9Z,12Z,15Z)); enzyme: 1-Acyl-sn-glycerol-3-phosphate acyltransferase
4. PA(20:4(5Z,8Z,11Z,14Z)/18:3(9Z,12Z,15Z)) + Water => DG(20:4(5Z,8Z,11Z,14Z)/18:3(9Z,12Z,15Z)/0:0) + Phosphate; enzyme: Phosphatidate phosphatase
5. DG(20:4(5Z,8Z,11Z,14Z)/18:3(9Z,12Z,15Z)/0:0) + Adrenoyl-CoA => TG(20:4(5Z,8Z,11Z,14Z)/18:3(9Z,12Z,15Z)/22:4(7Z,10Z,13Z,16Z)) + Coenzyme A; enzyme: Diacylglycerol O-acyltransferase

Proteins
Glycerol-3-phosphate dehydrogenase [NAD(+)], cytoplasmic (Gpd1, P13707); Glycerol-3-phosphate dehydrogenase [NAD(+)], cytoplasmic (Gpd1, Q5DTS5); Glycerol-3-phosphate acyltransferase; 1-acyl-sn-glycerol-3-phosphate acyltransferase

Genes in the diagram
Gpam, Agpat1, Lpin1, Dgat1

Metabolites
Adrenoyl-CoA; Arachidonyl-CoA; Coenzyme A; DG(20:4(5Z,8Z,11Z,14Z)/18:3(9Z,12Z,15Z)/0:0); Dihydroxyacetone phosphate; Glycerol 3-phosphate; Hydrogen Ion; LysoPA(20:4(5Z,8Z,11Z,14Z)/0:0); NAD; NADH; PA(20:4(5Z,8Z,11Z,14Z)/18:3(9Z,12Z,15Z)); Phosphate; TG(20:4(5Z,8Z,11Z,14Z)/18:3(9Z,12Z,15Z)/22:4(7Z,10Z,13Z,16Z)); Water; α-Linolenoyl-CoA

References
PMID 3027100, PMID 3755721, PMID 3015943, PMID 1721057, PMID 16682971, PMID 16141072, PMID 9299423, PMID 14656967, PMID 15367102, PMID 11792863, PMID 11138012, PMID 9789033